Path2Models BMID000000142451: Steroid hormone biosynthesis
Organism: Streptomyces albus J1074
1 reaction and 1 gene.
The model assigns no subsystems; reactions are grouped by the KEGG pathway of their KEGG reaction, so a group may be only a fragment of its pathway. Arrows are two-way because the pipeline did not curate directions.

- H(+) + NADH(2-) + 3beta-hydroxy-5beta-pregnan-20-one <=> Pregnanediol + NAD(+) in the intracellular. Pregnanediol:NAD+ oxidoreductase (EC 1.1.1.53), encoded by XNR_5139. KEGG R04847.